alpha-Linolenic acid metabolism in Corynebacterium glutamicum (strain ATCC 13032 / DSM 20300 / JCM 1318 / LMG 3730 / NCIMB 10025)
Subsystem of Path2Models BMID000000140527, a genome-scale metabolic model of Corynebacterium glutamicum (strain ATCC 13032 / DSM 20300 / JCM 1318 / LMG 3730 / NCIMB 10025). It holds 4 reactions and 3 genes.
The model assigns no subsystems; reactions are grouped by the KEGG pathway of their KEGG reaction, so a group may be only a fragment of its pathway. Arrows are two-way because the pipeline did not curate directions.

- H2O + jasmonoyl-CoA <=> H(+) + CoA + (+)-7-iso-jasmonate in the intracellular. R07902 (EC 3.1.2.20, 3.2.1.-), encoded by MetaCyc_GJDM_1645_MONOMER or MetaCyc_GJDM_2575_MONOMER.
- H2O + OPC4-trans-2-enoyl-CoA <=> OPC4-3-hydroxyacyl-CoA in the intracellular. R07897 (EC 4.2.1.17, 4.2.1.74), encoded by MetaCyc_GJDM_912_MONOMER.
- H2O + OPC6-trans-2-enoyl-CoA <=> OPC6-3-hydroxyacyl-CoA in the intracellular. R07893 (EC 4.2.1.17, 4.2.1.74), encoded by MetaCyc_GJDM_912_MONOMER.
- H2O + OPC8-trans-2-enoyl-CoA <=> OPC8-3-hydroxyacyl-CoA in the intracellular. R07889 (EC 4.2.1.17, 4.2.1.74), encoded by MetaCyc_GJDM_912_MONOMER.